Metabolic pathways - Buttiauxella agrestis (part 10 of 10)
KEGG pathway bage01100
Organism: Buttiauxella agrestis (Prokaryotes > Bacteria > Enterobacteria > Buttiauxella)
The steps and any description are KEGG's general ones. This genome's genes are matched to them by orthology.
Only part of this genome's gene assignments is listed here.

## Further reactions
* Deoxyuridine <=> dUMP. ATP + Deoxyuridine <=> ADP + dUMP (R02099, EC 2.7.1.21). Catalysed by thymidine kinase: BADSM9389_23250.
* Deoxyuridine <=> dUMP. dUMP + H2O <=> Deoxyuridine + Orthophosphate (R02102, EC 3.1.3.5, 3.1.3.89, 3.1.3.-). Catalysed by 5'-nucleotidase: BADSM9389_29400; 5'/3'-nucleotidase: surE; 5'-deoxynucleotidase: BADSM9389_12530; pyrimidine 5'-nucleotidase: BADSM9389_05890; 5'-nucleotidase / UDP-sugar diphosphatase: ushA.
* Deoxyuridine <=> Uracil. Deoxyuridine + Orthophosphate <=> Uracil + 2-Deoxy-D-ribose 1-phosphate (R02484, EC 2.4.2.3, 2.4.2.4, 2.4.2.1). Catalysed by uridine phosphorylase: BADSM9389_39690; thymidine phosphorylase: deoA; purine-nucleoside phosphorylase: xapA; purine-nucleoside phosphorylase: deoD.
* (R)-Lactaldehyde <=> Methylglyoxal. (R)-Lactaldehyde + NAD+ <=> Methylglyoxal + NADH + H+ (R02527, EC 1.1.1.79). Catalysed by glyoxylate/hydroxypyruvate reductase: BADSM9389_26460.
* (R)-S-Lactoylglutathione <=> Methylglyoxal. (R)-S-Lactoylglutathione <=> Glutathione + Methylglyoxal (R02530, EC 4.4.1.5). Catalysed by lactoylglutathione lyase: BADSM9389_19390, BADSM9389_21040.
* Mannitol <=> D-Mannitol 1-phosphate. Protein N(pi)-phospho-L-histidine + Mannitol <=> Protein histidine + D-Mannitol 1-phosphate (R02704, EC 2.7.1.197). Catalysed by mannitol PTS system EIIA component: cmtB (BADSM9389_07160); mannitol PTS system EIICBA or EIICB component: BADSM9389_01850, BADSM9389_07170.
* beta-D-Fructose 6-phosphate <=> alpha-D-Glucose 6-phosphate. alpha-D-Glucose 6-phosphate <=> beta-D-Fructose 6-phosphate (R02740, EC 5.3.1.9). Catalysed by glucose-6-phosphate isomerase: BADSM9389_38290; glucose-6-phosphate isomerase, archaeal: BADSM9389_06480, BADSM9389_06490.
* 2-Deoxy-D-ribose 1-phosphate <=> 2-Deoxy-D-ribose 5-phosphate (R02749, EC 5.4.2.7). Catalysed by phosphopentomutase: BADSM9389_03170, BADSM9389_05980.
* 2-Deoxy-D-ribose 5-phosphate <=> D-Glyceraldehyde 3-phosphate. 2-Deoxy-D-ribose 5-phosphate <=> D-Glyceraldehyde 3-phosphate + Acetaldehyde (R01066, EC 4.1.2.4). Catalysed by deoxyribose-phosphate aldolase: BADSM9389_05960.
* 2-Deoxy-D-ribose 5-phosphate <=> Deoxyribose. 2-Deoxy-D-ribose 5-phosphate + ADP <=> Deoxyribose + ATP (R02750, EC 2.7.1.15). Catalysed by ribokinase: BADSM9389_41710.
* 3-Oxoacyl-[acyl-carrier protein] <=> (3R)-3-Hydroxyacyl-[acyl-carrier protein]. (3R)-3-Hydroxyacyl-[acyl-carrier protein] + NADP+ <=> 3-Oxoacyl-[acyl-carrier protein] + NADPH + H+ (R02767, EC 1.1.1.100). Catalysed by 3-oxoacyl-[acyl-carrier protein] reductase: fabG.
* (3R)-3-Hydroxyacyl-[acyl-carrier protein] <=> trans-2,3-Dehydroacyl-[acyl-carrier protein]. (3R)-3-Hydroxyacyl-[acyl-carrier protein] <=> trans-2,3-Dehydroacyl-[acyl-carrier protein] + H2O (R10208, EC 4.2.1.59). Catalysed by 3-hydroxyacyl-[acyl-carrier protein] dehydratase / trans-2-decenoyl-[acyl-carrier protein] isomerase: BADSM9389_26990; 3-hydroxyacyl-[acyl-carrier-protein] dehydratase: BADSM9389_33750.
* UDP-N-acetylmuramoyl-L-alanine <=> UDP-N-acetylmuramoyl-L-alanyl-D-glutamate. ATP + UDP-N-acetylmuramoyl-L-alanine + D-Glutamate <=> ADP + Orthophosphate + UDP-N-acetylmuramoyl-L-alanyl-D-glutamate (R02783, EC 6.3.2.9). Catalysed by UDP-N-acetylmuramoylalanine--D-glutamate ligase: BADSM9389_34610.
* UDP-N-acetylmuramoyl-L-alanyl-gamma-D-glutamyl-L-lysine <=> UDPMurNAc(oyl-L-Ala-D-gamma-Glu-L-Lys-D-Ala-D-Ala). ATP + UDP-N-acetylmuramoyl-L-alanyl-gamma-D-glutamyl-L-lysine + D-Alanyl-D-alanine <=> ADP + Orthophosphate + UDPMurNAc(oyl-L-Ala-D-gamma-Glu-L-Lys-D-Ala-D-Ala) (R04573, EC 6.3.2.10). Catalysed by UDP-N-acetylmuramoyl-tripeptide--D-alanyl-D-alanine ligase: BADSM9389_34630.
* UDPMurNAc(oyl-L-Ala-D-gamma-Glu-L-Lys-D-Ala-D-Ala) <=> MurAc(oyl-L-Ala-D-gamma-Glu-L-Lys-D-Ala-D-Ala)-diphospho-undecaprenol. UDPMurNAc(oyl-L-Ala-D-gamma-Glu-L-Lys-D-Ala-D-Ala) + di-trans,poly-cis-Undecaprenyl phosphate <=> UMP + MurAc(oyl-L-Ala-D-gamma-Glu-L-Lys-D-Ala-D-Ala)-diphospho-undecaprenol (R05629, EC 2.7.8.13). Catalysed by phospho-N-acetylmuramoyl-pentapeptide-transferase: BADSM9389_34620.
* MurAc(oyl-L-Ala-D-gamma-Glu-L-Lys-D-Ala-D-Ala)-diphospho-undecaprenol <=> Undecaprenyl-diphospho-N-acetylmuramoyl-(N-acetylglucosamine)-L-alanyl-gamma-D-glutamyl-L-lysyl-D-alanyl-D-alanine. MurAc(oyl-L-Ala-D-gamma-Glu-L-Lys-D-Ala-D-Ala)-diphospho-undecaprenol + UDP-N-acetyl-alpha-D-glucosamine <=> Undecaprenyl-diphospho-N-acetylmuramoyl-(N-acetylglucosamine)-L-alanyl-gamma-D-glutamyl-L-lysyl-D-alanyl-D-alanine + UDP (R05662, EC 2.4.1.227). Catalysed by UDP-N-acetylglucosamine--N-acetylmuramyl-(pentapeptide) pyrophosphoryl-undecaprenol N-acetylglucosamine transferase: murG.
* XTP <=> Xanthosine 5'-phosphate. XTP + H2O <=> Xanthosine 5'-phosphate + Diphosphate (R02720, EC 3.6.1.66). Catalysed by XTP/dITP diphosphohydrolase: BADSM9389_06950.
* Pantetheine <=> Pantetheine 4'-phosphate. ATP + Pantetheine <=> ADP + Pantetheine 4'-phosphate (R02971, EC 2.7.1.33). Catalysed by type I pantothenate kinase: BADSM9389_39440.
* UDP-N-acetylmuramoyl-L-alanine <=> UDP-N-acetylmuramate. ATP + UDP-N-acetylmuramate + L-Alanine <=> ADP + Orthophosphate + UDP-N-acetylmuramoyl-L-alanine (R03193, EC 6.3.2.8). Catalysed by UDP-N-acetylmuramate--alanine ligase: BADSM9389_34580.
* O-Acetyl-L-homoserine <=> L-Cystathionine. O-Acetyl-L-homoserine + L-Cysteine <=> L-Cystathionine + Acetate (R03217, EC 2.5.1.48). Catalysed by cystathionine gamma-synthase: BADSM9389_40640.
* 2-Carboxy-2,5-dihydro-5-oxofuran-2-acetate <=> 3-Carboxy-cis,cis-muconate (R03307, EC 5.5.1.2). Catalysed by 3-carboxy-cis,cis-muconate cycloisomerase: BADSM9389_22520.
* 3-Carboxy-cis,cis-muconate <=> 3,4-Dihydroxybenzoate. 3,4-Dihydroxybenzoate + Oxygen <=> 3-Carboxy-cis,cis-muconate (R01631, EC 1.13.11.3). Catalysed by protocatechuate 3,4-dioxygenase, alpha subunit: BADSM9389_22480; protocatechuate 3,4-dioxygenase, beta subunit: pcaH (BADSM9389_22470).
* 2-Carboxy-2,5-dihydro-5-oxofuran-2-acetate <=> 2-Oxo-2,3-dihydrofuran-5-acetate. 2-Carboxy-2,5-dihydro-5-oxofuran-2-acetate <=> 2-Oxo-2,3-dihydrofuran-5-acetate + CO2 (R03470, EC 4.1.1.44). Catalysed by 4-carboxymuconolactone decarboxylase: BADSM9389_20360, pcaC (BADSM9389_22500).
* 2',3'-Cyclic AMP <=> 3'-AMP. 2',3'-Cyclic AMP + H2O <=> 3'-AMP (R03537, EC 3.1.4.16). Catalysed by 2',3'-cyclic-nucleotide 2'-phosphodiesterase / 3'-nucleotidase: BADSM9389_37010.
* 3'-AMP <=> Adenosine. 3'-AMP + H2O <=> Adenosine + Orthophosphate (R01562, EC 3.1.3.6). Catalysed by 2',3'-cyclic-nucleotide 2'-phosphodiesterase / 3'-nucleotidase: BADSM9389_37010; 5'/3'-nucleotidase: surE.
* 2',3'-Cyclic UMP <=> 3'-UMP. 2',3'-Cyclic UMP + H2O <=> 3'-UMP (R03538, EC 3.1.4.16). Catalysed by 2',3'-cyclic-nucleotide 2'-phosphodiesterase / 3'-nucleotidase: BADSM9389_37010.
* 3'-UMP <=> Uridine. 3'-UMP + H2O <=> Uridine + Orthophosphate (R01877, EC 3.1.3.6). Catalysed by 2',3'-cyclic-nucleotide 2'-phosphodiesterase / 3'-nucleotidase: BADSM9389_37010; 5'/3'-nucleotidase: surE.
* Carbamate <=> Carbamoyl phosphate. ATP + Carbamate <=> ADP + Carbamoyl phosphate (R01395, EC 2.7.2.2, 6.3.5.5). Catalysed by carbamate kinase: BADSM9389_30500, BADSM9389_31150; carbamoyl-phosphate synthase large subunit: carB; carbamoyl-phosphate synthase small subunit: BADSM9389_06630.
* L-Selenocysteine <=> L-Alanine + Hydrogen selenide. L-Selenocysteine + Reduced acceptor <=> Hydrogen selenide + L-Alanine + Acceptor (R03599, EC 4.4.1.16). Catalysed by cysteine desulfurase / selenocysteine lyase: BADSM9389_24020.
* Hydrogen selenide <=> Selenophosphoric acid. ATP + Hydrogen selenide + H2O <=> AMP + Selenophosphoric acid + Orthophosphate (R03595, EC 2.7.9.3). Catalysed by selenide, water dikinase: selD (BADSM9389_24840).
* Selenophosphoric acid <=> L-Selenocysteinyl-tRNA(Sec). L-Seryl-tRNA(Sec) + Selenophosphoric acid <=> L-Selenocysteinyl-tRNA(Sec) + Orthophosphate (R08219, EC 2.9.1.1). Catalysed by L-seryl-tRNA(Ser) seleniumtransferase: BADSM9389_01830, BADSM9389_36500.
* Linoleate <=> Phosphatidylcholine. Phosphatidylcholine + H2O <=> 1-Acyl-sn-glycero-3-phosphocholine + Linoleate (R07064, EC 3.1.1.4). Catalysed by phospholipase A1/A2: BADSM9389_39820.
* Glutaminyl-tRNA <=> L-Glutamine. ATP + L-Glutamine + tRNA(Gln) <=> AMP + Diphosphate + Glutaminyl-tRNA (R03652, EC 6.1.1.18). Catalysed by glutaminyl-tRNA synthetase: BADSM9389_29350.
* Aminoacetone <=> Methylglyoxal. Aminoacetone + H2O + Oxygen <=> Methylglyoxal + Ammonia + Hydrogen peroxide (R02529, EC 1.4.3.21). Catalysed by primary-amine oxidase: tynA.
* Phylloquinone <=> Phylloquinol. Phylloquinone + NADH + H+ <=> Phylloquinol + NAD+ (R03816, EC 1.6.5.2). Catalysed by NAD(P)H dehydrogenase (quinone): BADSM9389_26760; NAD(P)H dehydrogenase (quinone): BADSM9389_37030.
* 2',3'-Cyclic CMP <=> 3'-CMP. 2',3'-Cyclic CMP + H2O <=> 3'-CMP (R03929, EC 3.1.4.16). Catalysed by 2',3'-cyclic-nucleotide 2'-phosphodiesterase / 3'-nucleotidase: BADSM9389_37010.
* 3'-CMP <=> Cytidine. 3'-CMP + H2O <=> Cytidine + Orthophosphate (R02370, EC 3.1.3.6). Catalysed by 2',3'-cyclic-nucleotide 2'-phosphodiesterase / 3'-nucleotidase: BADSM9389_37010; 5'/3'-nucleotidase: surE.
* 3-Hydroxyisovaleryl-CoA <=> 3-Methylcrotonyl-CoA. 3-Hydroxyisovaleryl-CoA <=> 3-Methylcrotonyl-CoA + H2O (R04137, EC 4.2.1.17). Catalysed by enoyl-CoA hydratase: BADSM9389_21410; 3-hydroxyacyl-CoA dehydrogenase / enoyl-CoA hydratase / 3-hydroxybutyryl-CoA epimerase: fadJ; 3-hydroxyacyl-CoA dehydrogenase / enoyl-CoA hydratase / 3-hydroxybutyryl-CoA epimerase / enoyl-CoA isomerase: fadB.
* Globoside <=> alpha-D-Galactosyl-(1->4)-beta-D-galactosyl-(1->4)-beta-D-glucosyl-(1<->1)-ceramide. alpha-D-Galactosyl-(1->4)-beta-D-galactosyl-(1->4)-beta-D-glucosyl-(1<->1)-ceramide + N-Acetyl-D-galactosamine <=> Globoside + H2O (R04184, EC 3.2.1.52). Catalysed by hexosaminidase: BADSM9389_05270.
* alpha-D-Galactosyl-(1->4)-beta-D-galactosyl-(1->4)-beta-D-glucosyl-(1<->1)-ceramide <=> Lactosylceramide. alpha-D-Galactosyl-(1->4)-beta-D-galactosyl-(1->4)-beta-D-glucosyl-(1<->1)-ceramide + H2O <=> D-Galactose + Lactosylceramide (R03618, EC 3.2.1.22). Catalysed by alpha-galactosidase: BADSM9389_07940; alpha-galactosidase: BADSM9389_02370.
* (2S,3S)-3-Hydroxy-2-methylbutanoyl-CoA <=> 2-Methylacetoacetyl-CoA. (2S,3S)-3-Hydroxy-2-methylbutanoyl-CoA + NAD+ <=> 2-Methylacetoacetyl-CoA + NADH + H+ (R04203, EC 1.1.1.35). Catalysed by 3-hydroxyacyl-CoA dehydrogenase / enoyl-CoA hydratase / 3-hydroxybutyryl-CoA epimerase: fadJ; 3-hydroxyacyl-CoA dehydrogenase / enoyl-CoA hydratase / 3-hydroxybutyryl-CoA epimerase / enoyl-CoA isomerase: fadB.
* (2S,3S)-3-Hydroxy-2-methylbutanoyl-CoA <=> 2-Methylbut-2-enoyl-CoA. (2S,3S)-3-Hydroxy-2-methylbutanoyl-CoA <=> 2-Methylbut-2-enoyl-CoA + H2O (R04204, EC 4.2.1.17). Catalysed by enoyl-CoA hydratase: BADSM9389_21410; 3-hydroxyacyl-CoA dehydrogenase / enoyl-CoA hydratase / 3-hydroxybutyryl-CoA epimerase: fadJ; 3-hydroxyacyl-CoA dehydrogenase / enoyl-CoA hydratase / 3-hydroxybutyryl-CoA epimerase / enoyl-CoA isomerase: fadB.
* N-Acetyl-D-galactosaminyl-(N-acetylneuraminyl)-D-galactosyl-D-glucosylceramide <=> GM3. N-Acetyl-D-galactosaminyl-(N-acetylneuraminyl)-D-galactosyl-D-glucosylceramide + H2O <=> GM3 + N-Acetyl-D-galactosamine (R04586, EC 3.2.1.52). Catalysed by hexosaminidase: BADSM9389_05270.
* L-Selenocysteine <=> L-Selenocystathionine. O-Phosphorylhomoserine + L-Selenocysteine <=> L-Selenocystathionine + Orthophosphate (R04944, EC 2.5.1.48). Catalysed by cystathionine gamma-synthase: BADSM9389_40640.
* L-Selenocystathionine <=> Selenohomocysteine. L-Selenocystathionine + H2O <=> Selenohomocysteine + Ammonia + Pyruvate (R04941, EC 4.4.1.13). Catalysed by cysteine-S-conjugate beta-lyase: BADSM9389_34970; cysteine-S-conjugate beta-lyase: BADSM9389_17350, BADSM9389_22820, BADSM9389_30200.
* Selenohomocysteine <=> L-Selenomethionine. Selenohomocysteine + 5-Methyltetrahydropteroyltri-L-glutamate <=> L-Selenomethionine + Tetrahydropteroyltri-L-glutamate (R09365, EC 2.1.1.13, 2.1.1.14). Catalysed by 5-methyltetrahydrofolate--homocysteine methyltransferase: BADSM9389_38990; 5-methyltetrahydropteroyltriglutamate--homocysteine methyltransferase: BADSM9389_15880, BADSM9389_39740.
* L-Selenomethionine <=> Selenomethionyl-tRNA(Met). ATP + L-Selenomethionine + tRNA(Met) <=> AMP + Diphosphate + Selenomethionyl-tRNA(Met) (R04773, EC 6.1.1.10). Catalysed by methionyl-tRNA synthetase: metG (BADSM9389_13910).
* L-Selenocysteine <=> L-Selenocystathionine. O-Succinyl-L-homoserine + L-Selenocysteine <=> L-Selenocystathionine + Succinate (R04946, EC 2.5.1.48). Catalysed by cystathionine gamma-synthase: BADSM9389_40640.
* GA2 <=> Lactosylceramide. GA2 + H2O <=> Lactosylceramide + N-Acetyl-D-galactosamine (R03492, EC 3.2.1.52). Catalysed by hexosaminidase: BADSM9389_05270.
* 2',3'-Cyclic GMP <=> Guanosine 3'-phosphate. 2',3'-Cyclic GMP + H2O <=> Guanosine 3'-phosphate (R05135, EC 3.1.4.16). Catalysed by 2',3'-cyclic-nucleotide 2'-phosphodiesterase / 3'-nucleotidase: BADSM9389_37010.
* Guanosine 3'-phosphate <=> Guanosine. Guanosine 3'-phosphate + H2O <=> Guanosine + Orthophosphate (R02148, EC 3.1.3.6). Catalysed by 2',3'-cyclic-nucleotide 2'-phosphodiesterase / 3'-nucleotidase: BADSM9389_37010; 5'/3'-nucleotidase: surE.
* trans-3-Chloroallyl aldehyde <=> trans-3-Chloro-2-propene-1-ol. trans-3-Chloro-2-propene-1-ol + NAD+ <=> trans-3-Chloroallyl aldehyde + NADH + H+ (R05233, EC 1.1.1.1). Catalysed by alcohol dehydrogenase: BADSM9389_02220; S-(hydroxymethyl)glutathione dehydrogenase / alcohol dehydrogenase: BADSM9389_20910; acetaldehyde dehydrogenase / alcohol dehydrogenase: BADSM9389_23240; alcohol dehydrogenase, propanol-preferring: BADSM9389_09090.
* cis-3-Chloroallyl aldehyde <=> cis-3-Chloro-2-propene-1-ol. cis-3-Chloro-2-propene-1-ol + NAD+ <=> cis-3-Chloroallyl aldehyde + NADH + H+ (R05234, EC 1.1.1.1). Catalysed by alcohol dehydrogenase: BADSM9389_02220; S-(hydroxymethyl)glutathione dehydrogenase / alcohol dehydrogenase: BADSM9389_20910; acetaldehyde dehydrogenase / alcohol dehydrogenase: BADSM9389_23240; alcohol dehydrogenase, propanol-preferring: BADSM9389_09090.
* cis-2-Chloro-4-carboxymethylenebut-2-en-1,4-olide <=> 2-Chloromaleylacetate. cis-2-Chloro-4-carboxymethylenebut-2-en-1,4-olide + H2O <=> 2-Chloromaleylacetate (R05511, EC 3.1.1.45). Catalysed by carboxymethylenebutenolidase: BADSM9389_37940, BADSM9389_39700.
* D-Galactarate <=> 5-Dehydro-4-deoxy-D-glucarate. D-Galactarate <=> 5-Dehydro-4-deoxy-D-glucarate + H2O (R05608, EC 4.2.1.42). Catalysed by galactarate dehydratase: garD (BADSM9389_36270).
* Reduced riboflavin <=> Riboflavin. Reduced riboflavin + NADP+ <=> Riboflavin + NADPH + H+ (R05707, EC 1.5.1.41). Catalysed by NAD(P)H-flavin reductase: BADSM9389_39570.
* Cobalt-precorrin 3 <=> Cobalt-precorrin 4. Cobalt-precorrin 3 + S-Adenosyl-L-methionine <=> Cobalt-precorrin 4 + S-Adenosyl-L-homocysteine (R05809, EC 2.1.1.131). Catalysed by precorrin-3B C17-methyltransferase / cobalt-factor III methyltransferase: BADSM9389_15350.
* D-Sorbitol <=> Sorbitol 6-phosphate. Protein N(pi)-phospho-L-histidine + D-Sorbitol <=> Protein histidine + Sorbitol 6-phosphate (R05820, EC 2.7.1.198). Catalysed by glucitol/sorbitol PTS system EIIA component: srlB (BADSM9389_09370); glucitol/sorbitol PTS system EIIB component: srlE (BADSM9389_09380); glucitol/sorbitol PTS system EIIC component: srlA (BADSM9389_09390).
* Sorbitol 6-phosphate <=> Sorbose 1-phosphate. Sorbitol 6-phosphate + NADP+ <=> Sorbose 1-phosphate + NADPH + H+ (R03234, EC 1.1.1.-). Catalysed by L-sorbose 1-phosphate reductase: BADSM9389_07180.
* Sorbitol 6-phosphate <=> D-Fructose 6-phosphate. Sorbitol 6-phosphate + NAD+ <=> D-Fructose 6-phosphate + NADH + H+ (R07133, EC 1.1.1.140). Catalysed by sorbitol-6-phosphate 2-dehydrogenase: srlD (BADSM9389_09360).
* L-Allothreonine <=> Glycine. L-Allothreonine <=> Glycine + Acetaldehyde (R06171, EC 4.1.2.48). Catalysed by threonine aldolase: BADSM9389_27700.
* (R,R)-Tartaric acid <=> 2-Hydroxy-3-oxosuccinate. (R,R)-Tartaric acid + NAD+ <=> 2-Hydroxy-3-oxosuccinate + NADH + H+ (R06180, EC 1.1.1.93). Catalysed by tartrate dehydrogenase/decarboxylase / D-malate dehydrogenase: BADSM9389_30450.
* 1-(1-Alkenyl)-sn-glycero-3-phosphoethanolamine <=> O-1-Alk-1-enyl-2-acyl-sn-glycero-3-phosphoethanolamine. O-1-Alk-1-enyl-2-acyl-sn-glycero-3-phosphoethanolamine + H2O <=> 1-(1-Alkenyl)-sn-glycero-3-phosphoethanolamine + Carboxylate (R07379, EC 3.1.1.4). Catalysed by phospholipase A1/A2: BADSM9389_39820.
* (R)-Lipoate <=> Lipoyl-AMP. ATP + (R)-Lipoate <=> Diphosphate + Lipoyl-AMP (R07770, EC 6.3.1.20). Catalysed by lipoate---protein ligase: lplA.
* 4-Fluoromuconolactone <=> 2-Maleylacetate. 4-Fluoromuconolactone + H2O <=> 2-Maleylacetate + Hydrofluoric acid (R08121, EC 3.1.1.45). Catalysed by carboxymethylenebutenolidase: BADSM9389_37940, BADSM9389_39700.
* N-Acetyl-D-galactosamine <=> N-Acetyl-D-galactosamine 6-phosphate. N-Acetyl-D-galactosamine + Protein N(pi)-phospho-L-histidine <=> N-Acetyl-D-galactosamine 6-phosphate + Protein histidine (R08366, EC 2.7.1.-). Catalysed by N-acetylgalactosamine PTS system EIIA component: BADSM9389_36360; N-acetylgalactosamine PTS system EIIB component: BADSM9389_36330; N-acetylgalactosamine PTS system EIIC component: BADSM9389_36340; N-acetylgalactosamine PTS system EIID component: BADSM9389_36350.
* N-Acetyl-D-galactosamine 6-phosphate <=> D-Galactosamine 6-phosphate. N-Acetyl-D-galactosamine 6-phosphate + H2O <=> D-Galactosamine 6-phosphate + Acetate (R05168, EC 3.5.1.-). Catalysed by N-acetylgalactosamine-6-phosphate deacetylase: BADSM9389_36370.
* D-Galactosamine <=> D-Galactosamine 6-phosphate. D-Galactosamine + Protein N(pi)-phospho-L-histidine <=> D-Galactosamine 6-phosphate + Protein histidine (R08367, EC 2.7.1.-). Catalysed by N-acetylgalactosamine PTS system EIIA component: BADSM9389_36360.
* Ethanol <=> Acetaldehyde. Ethanol + Ubiquinone <=> Acetaldehyde + Ubiquinol (R09479, EC 1.1.5.5). Catalysed by alcohol dehydrogenase (quinone), cytochrome c subunit: BADSM9389_18710.
* Reduced riboflavin <=> Riboflavin. Reduced riboflavin + NAD+ <=> Riboflavin + NADH + H+ (R09750, EC 1.5.1.41). Catalysed by NAD(P)H-flavin reductase: BADSM9389_39570.
* Linamarin <=> Acetone cyanohydrin. Linamarin + H2O <=> Acetone cyanohydrin + beta-D-Glucose (R10040, EC 3.2.1.21). Catalysed by beta-glucosidase: BADSM9389_28350.
* Biotin sulfoxide <=> Biotin. Biotin sulfoxide + NADPH + H+ <=> Biotin + NADP+ + H2O (R10127, EC 1.-.-.-). Catalysed by biotin/methionine sulfoxide reductase: BADSM9389_00310.
* Propane-1,2-diol <=> Hydroxyacetone. Propane-1,2-diol + NAD+ <=> Hydroxyacetone + NADH + H+ (R10717, EC 1.1.1.6). Catalysed by glycerol dehydrogenase: BADSM9389_40600.
* L-Allothreonine <=> L-2-Amino-3-oxobutanoic acid. L-Allothreonine + NADP+ <=> L-2-Amino-3-oxobutanoic acid + NADPH + H+ (R10851, EC 1.1.1.381). Catalysed by 3-hydroxy acid dehydrogenase / malonic semialdehyde reductase: BADSM9389_19760.
* (S)-2-Aminobutanoate <=> 2-Oxobutanoate. (S)-2-Aminobutanoate + 2-Oxoglutarate <=> 2-Oxobutanoate + L-Glutamate (R10991, EC 2.6.1.42). Catalysed by branched-chain amino acid aminotransferase: BADSM9389_40230.
* (S)-2-Aminobutanoate <=> gamma-L-Glutamyl-L-2-aminobutyrate. ATP + L-Glutamate + (S)-2-Aminobutanoate <=> ADP + Orthophosphate + gamma-L-Glutamyl-L-2-aminobutyrate (R10993, EC 6.3.2.2). Catalysed by glutamate---cysteine ligase: gshA.
* gamma-L-Glutamyl-L-2-aminobutyrate <=> Ophthalmate. ATP + gamma-L-Glutamyl-L-2-aminobutyrate + Glycine <=> ADP + Orthophosphate + Ophthalmate (R10994, EC 6.3.2.3). Catalysed by glutathione synthase: BADSM9389_07030.
* (R)-Lipoate <=> Enzyme N6-(lipoyl)lysine. ATP + (R)-Lipoate + [Lipoyl-carrier protein]-L-lysine <=> Protein N6-(lipoyl)lysine + AMP + Diphosphate (R11143, EC 6.3.1.20). Catalysed by lipoate---protein ligase: lplA.
* Oxamate <=> Oxalate. Oxamate + H2O <=> Oxalate + Ammonia (R11617, EC 3.5.1.126). Catalysed by oxamate amidohydrolase: BADSM9389_33110.
* H. pylori KDO2-lipid IVA <=> Stearoyl-KDO2-lipid IVA. Octadecanoyl-[acyl-carrier protein] + H. pylori KDO2-lipid IVA <=> Stearoyl-KDO2-lipid IVA + Acyl-carrier protein (R12193, EC 2.3.1.-). Catalysed by Kdo2-lipid IVA lauroyltransferase/acyltransferase: BADSM9389_26000.
* Acyl-[acyl-carrier protein] <=> Acyl phosphate. Acyl-[acyl-carrier protein] + Orthophosphate <=> Acyl phosphate + Acyl-carrier protein (R12240, EC 2.3.1.274). Catalysed by phosphate acyltransferase: BADSM9389_25670.
* (R)-Lipoate <=> Lipoylprotein. ATP + (R)-Lipoate + Glycine cleavage system H <=> Lipoylprotein + AMP + Diphosphate (R12433, EC 6.3.1.20). Catalysed by lipoate---protein ligase: lplA.
* Dihydrolipoate <=> Dihydrolipoyl-AMP. ATP + Dihydrolipoate <=> Dihydrolipoyl-AMP + Diphosphate (R12434). Catalysed by lipoate---protein ligase: lplA.
* Daidzin <=> Daidzein. Daidzin + H2O <=> Daidzein + beta-D-Glucose (R13051, EC 3.2.1.21). Catalysed by beta-glucosidase: BADSM9389_28350.
* Acyl-[acyl-carrier protein] + Malonyl-[acyl-carrier protein] <=> 3-Oxoacyl-[acyl-carrier protein] + CO2 + Acyl-carrier protein (R02768, EC 2.3.1.179, 2.3.1.41). Catalysed by 3-oxoacyl-[acyl-carrier-protein] synthase I: BADSM9389_12230, BADSM9389_26220; 3-oxoacyl-[acyl-carrier-protein] synthase II: BADSM9389_25620, BADSM9389_26190.

## Other genes on the map
* atpA (BADSM9389_41890): F0F1 ATP synthase subunit alpha [K02111; EC 7.1.2.2, 7.2.2.1]
* atpD (BADSM9389_41910): F0F1 ATP synthase subunit beta [K02112; EC 7.1.2.2, 7.2.2.1]
* BADSM9389_41920: F0F1 ATP synthase subunit epsilon [K02114]
* BADSM9389_29370: glucosamine-6-phosphate deaminase [K02564; EC 3.5.99.6]
* BADSM9389_41030: lipopolysaccharide heptosyltransferase RfaC [K02841; EC 2.4.99.23]
* BADSM9389_41020: ADP-heptose--LPS heptosyltransferase RfaF [K02843; EC 2.4.99.24]
* BADSM9389_41110: glycosyltransferase family 1 protein [K02844; EC 2.4.1.-]
* BADSM9389_41040: O-antigen ligase domain-containing protein [K02847; EC 2.4.99.26]
* BADSM9389_41100: lipopolysaccharide core heptose(I) kinase RfaP [K02848; EC 2.7.1.235]
* BADSM9389_41120: lipopolysaccharide core heptosyltransferase RfaQ [K02849; EC 2.4.99.25]
* BADSM9389_41080: lipopolysaccharide 3-alpha-galactosyltransferase [K03278; EC 2.4.1.44]
* BADSM9389_41060: glucosyltransferase [K03279; EC 2.4.1.58]
* BADSM9389_17880: peptidoglycan glycosyltransferase FtsI [K03587; EC 3.4.16.4]
* ftsI (BADSM9389_34650): peptidoglycan glycosyltransferase FtsI [K03587; EC 3.4.16.4]
* BADSM9389_04650: monofunctional biosynthetic peptidoglycan transglycosylase [K03814; EC 2.4.99.28]
* BADSM9389_25480: NAD(P)/FAD-dependent oxidoreductase [K03885; EC 1.6.5.9]
* BADSM9389_34040: penicillin-binding protein 1B [K05365; EC 2.4.99.28, 3.4.16.4]
* BADSM9389_03020: carboxypeptidase/penicillin-binding protein 1A [K05366; EC 2.4.99.28, 3.4.16.4]
* BADSM9389_10860: penicillin-binding protein 1C [K05367; EC 2.4.99.28]
* BADSM9389_29680: penicillin-binding protein 2 [K05515; EC 3.4.16.4]
* BADSM9389_13870: serine-type D-Ala-D-Ala carboxypeptidase [K07258; EC 3.4.16.4]
* BADSM9389_15220: serine-type D-Ala-D-Ala carboxypeptidase DacD [K07258; EC 3.4.16.4]
* BADSM9389_29710: serine-type D-Ala-D-Ala carboxypeptidase [K07258; EC 3.4.16.4]
* BADSM9389_04920: serine-type D-Ala-D-Ala carboxypeptidase [K07259; EC 3.4.16.4, 3.4.21.-]
* BADSM9389_41440: alpha-glucosidase [K15922; EC 3.2.1.199]

## Modules complete in this genome
* Valine/isoleucine biosynthesis, pyruvate => valine / 2-oxobutanoate => isoleucine (M00019)
* Serine biosynthesis, glycerate-3P => serine (M00020)
* Cysteine biosynthesis, serine => cysteine (M00021)
* Shikimate pathway, phosphoenolpyruvate + erythrose-4P => chorismate (M00022)
* Tryptophan biosynthesis, chorismate => tryptophan (M00023)
* Phenylalanine biosynthesis, chorismate => phenylpyruvate => phenylalanine (M00024)
* Tyrosine biosynthesis, chorismate => HPP => tyrosine (M00025)
* GABA (gamma-Aminobutyrate) shunt (M00027)
* Riboflavin biosynthesis, plants and bacteria, GTP => riboflavin/FMN/FAD (M00125)
* Tetrahydrofolate biosynthesis, GTP => THF (M00126)
* Fumarate reductase, prokaryotes (M00150)
* Histidine biosynthesis, PRPP => histidine (M00026)
* Ornithine biosynthesis, glutamate => ornithine (M00028)
* Thiamine biosynthesis, prokaryotes, AIR (+ DXP/tyrosine) => TMP/TPP (M00127)
* De novo purine biosynthesis, PRPP + glutamine => IMP (M00048)
* Adenine ribonucleotide biosynthesis, IMP => ADP,ATP (M00049)
* Guanine ribonucleotide biosynthesis, IMP => GDP,GTP (M00050)
* De novo pyrimidine biosynthesis, glutamine (+ PRPP) => UMP (M00051)
* Pyrimidine ribonucleotide biosynthesis, UMP => UDP/UTP,CDP/CTP (M00052)
* Deoxyribonucleotide biosynthesis, ADP/GDP/CDP/UDP => dATP/dGTP/dCTP/dUTP (M00053)
* beta-Oxidation, acyl-CoA synthesis (M00086)
* KDO2-lipid A biosynthesis, Raetz pathway, LpxL-LpxM type (M00060)
* Glucuronate degradation, glucuronate => pyruvate + glyceraldehyde-3P (M00061)
* CMP-KDO biosynthesis, ribulose-5P => CMP-KDO (M00063)
* ADP-LDmanHep biosynthesis, sedoheptulose-7P => ADP-LDmanHep (M00064)
* Histidine degradation, histidine => N-formiminoglutamate => glutamate (M00045)
* NADH:quinone oxidoreductase, prokaryotes (M00144)
* Succinate dehydrogenase, prokaryotes (M00149)
* Citrate cycle, first carbon oxidation, oxaloacetate => 2-oxoglutarate (M00010)
* Citrate cycle, second carbon oxidation, 2-oxoglutarate => oxaloacetate (M00011)
* Glyoxylate cycle (M00012)
* Glycolysis, core module involving three-carbon compounds (M00002)
* Gluconeogenesis, oxaloacetate => fructose-6P (M00003)
* Pentose phosphate pathway (Pentose phosphate cycle) (M00004)
* PRPP biosynthesis, ribose-5P => PRPP (M00005)
* Pentose phosphate pathway, oxidative phase, glucose-6P => ribulose-5P (M00006)
* Glycolysis (Embden-Meyerhof pathway), glucose => pyruvate (M00001)
* NAD biosynthesis, aspartate => quinolinate => NAD (M00115)
* Menaquinone biosynthesis, chorismate (+ polyprenyl-PP) => menaquinol (M00116)
* Ubiquinone biosynthesis, prokaryotes, chorismate (+ polyprenyl-PP) => ubiquinol (M00117)
* Glutathione biosynthesis, glutamate => glutathione (M00118)
* Pantothenate biosynthesis, valine/L-aspartate => pantothenate (M00119)
* Pentose phosphate pathway, non-oxidative phase, fructose-6P => ribose-5P (M00007)
* Entner-Doudoroff pathway, glucose-6P => glyceraldehyde-3P + pyruvate (M00008)
* Citrate cycle (TCA cycle, Krebs cycle) (M00009)
* Proline biosynthesis, glutamate => proline (M00015)
* Lysine biosynthesis, succinyl-DAP pathway, aspartate => lysine (M00016)
* Methionine biosynthesis, aspartate => homoserine => methionine (M00017)
* Threonine biosynthesis, aspartate => homoserine => threonine (M00018)
* Coenzyme A biosynthesis, pantothenate => CoA (M00120)
* Heme biosynthesis, plants and bacteria, glutamate => heme (M00121)
* Cobalamin biosynthesis, cobyrinate a,c-diamide => cobalamin (M00122)
* Biotin biosynthesis, pimeloyl-ACP/CoA => biotin (M00123)
* Pyridoxal phosphate biosynthesis, erythrose-4P => pyridoxal-P (M00124)
* Assimilatory sulfate reduction, sulfate => H2S (M00176)
* UDP-Glc biosynthesis, Glc => UDP-Glc (M00549)
* Galactonate degradation, De Ley-Doudoroff pathway, galactonate => glycerate-3P (M00552)
* Glycine cleavage system (M00621)
* Galactose degradation, Leloir pathway, galactose => alpha-D-glucose-1P (M00632)
* Und-P-alpha-L-Ara4N biosynthesis, UDP-Glc => UDP-L-Ara4FN => Und-P-alpha-L-Ara4N (M00761)
* Assimilatory nitrate reduction, nitrate => ammonia (M00531)
* UDP-Gal biosynthesis, Gal => UDP-Gal (M00554)
* Dissimilatory nitrate reduction, nitrate => ammonia (M00530)
* Isoleucine biosynthesis, threonine => 2-oxobutanoate => isoleucine (M00570)
* Pimeloyl-ACP biosynthesis, BioC-BioH pathway, malonyl-ACP => pimeloyl-ACP (M00572)
* F-type ATPase, prokaryotes and chloroplasts (M00157)
* Phosphate acetyltransferase-acetate kinase pathway, acetyl-CoA => acetate (M00579)
* Leucine biosynthesis, 2-oxoisovalerate => 2-oxoisocaproate (M00432)
* Fatty acid biosynthesis, initiation (M00082)
* Fatty acid biosynthesis, elongation (M00083)
* CAM (Crassulacean acid metabolism), dark (M00168)
* Pyruvate oxidation, pyruvate => acetyl-CoA (M00307)
* beta-Oxidation (M00087)
* Phosphatidylethanolamine (PE) biosynthesis, PA => PS => PE (M00093)
* Arginine biosynthesis, ornithine => arginine (M00844)
* Siroheme biosynthesis, glutamyl-tRNA => siroheme (M00846)
* Glycogen degradation, glycogen => glucose-6P (M00855)
* Glycogen biosynthesis, glucose-1P => glycogen/starch (M00854)
* Arginine succinyltransferase pathway, arginine => glutamate (M00879)
* Lipoic acid biosynthesis, plants and bacteria, octanoyl-ACP => dihydrolipoyl-E2/H (M00881)
* Molybdenum cofactor biosynthesis, GTP => molybdenum cofactor (M00880)
* Pyrimidine deoxyribonucleotide biosynthesis, UDP => dTTP (M00938)
* Proline degradation, proline => glutamate (M00970)
* Guanine ribonucleotide degradation, GMP => Urate (M00959)
* UDP-GlcNAc biosynthesis, prokaryotes, Fru-6P => UDP-GlcNAc (M00909)
* Adenine ribonucleotide degradation, AMP => Urate (M00958)
* Thiamine salvage pathway, HMP/HET => TMP (M00899)
* UDP-MurNAc biosynthesis, Fru-6P => UDP-MurNAc (M00995)
* GDP-L-Fuc biosynthesis, GDP-Man => GDP-L-Fuc (M01016)
* PreQ1 biosynthesis, GTP => 7-Aminomethyl-7-deazaguanine (M00988)
* Sulfoquinovose degradation, sulfoglycolytic Embden-Meyerhof pathway, beta-sulfoquinovose => (S)-DHPS (M01049)
* UDP-ManNAcA biosynthesis, UDP-GlcNAc => UDP-ManNAcA (M01014)
* dTDP-D-Fuc4NAc biosynthesis, Glc-1P => dTDP-D-Fuc4NAc (M01025)
* GDP-Man biosynthesis, Fru-6P => GDP-Man (M01000)

## Related pathways
* Glycolysis / Gluconeogenesis; Citrate cycle (TCA cycle); Pentose phosphate pathway; Pentose and glucuronate interconversions; Fructose and mannose metabolism; Galactose metabolism; Ascorbate and aldarate metabolism; Fatty acid biosynthesis; Fatty acid degradation; Ubiquinone and other terpenoid-quinone biosynthesis; Oxidative phosphorylation; Arginine biosynthesis; Purine metabolism; Pyrimidine metabolism; Alanine, aspartate and glutamate metabolism; Glycine, serine and threonine metabolism; Monobactam biosynthesis; Cysteine and methionine metabolism; Valine, leucine and isoleucine degradation; Valine, leucine and isoleucine biosynthesis; Lysine biosynthesis; Lysine degradation; Arginine and proline metabolism; Carbapenem biosynthesis; Histidine metabolism; Tyrosine metabolism; Phenylalanine metabolism; Chlorocyclohexane and chlorobenzene degradation; Benzoate degradation; Fluorobenzoate degradation; Tryptophan metabolism; Phenylalanine, tyrosine and tryptophan biosynthesis; Novobiocin biosynthesis; beta-Alanine metabolism; Taurine and hypotaurine metabolism; Phosphonate and phosphinate metabolism; Selenocompound metabolism; Cyanoamino acid metabolism; D-Amino acid metabolism; Glutathione metabolism; Starch and sucrose metabolism; Other glycan degradation; Amino sugar and nucleotide sugar metabolism; Streptomycin biosynthesis; Polyketide sugar unit biosynthesis; Acarbose and validamycin biosynthesis; Lipopolysaccharide biosynthesis; O-Antigen nucleotide sugar biosynthesis; O-Antigen repeat unit biosynthesis; Exopolysaccharide biosynthesis; Peptidoglycan biosynthesis; Teichoic acid biosynthesis; Glycerolipid metabolism; Inositol phosphate metabolism; Glycerophospholipid metabolism; Ether lipid metabolism; alpha-Linolenic acid metabolism; Sphingolipid metabolism; Pyruvate metabolism; Toluene degradation; Chloroalkane and chloroalkene degradation; Naphthalene degradation; Aminobenzoate degradation; Glyoxylate and dicarboxylate metabolism; Nitrotoluene degradation; Propanoate metabolism; Butanoate metabolism; C5-Branched dibasic acid metabolism; One carbon pool by folate; Methane metabolism; Carbon fixation by Calvin cycle; Other carbon fixation pathways; Thiamine metabolism; Riboflavin metabolism; Vitamin B6 metabolism; Nicotinate and nicotinamide metabolism; Pantothenate and CoA biosynthesis; Biotin metabolism; Lipoic acid metabolism; Folate biosynthesis; Porphyrin metabolism; Terpenoid backbone biosynthesis; Pinene, camphor and geraniol degradation; Nitrogen metabolism; Sulfur metabolism; Caprolactam degradation; Degradation of flavonoids; Biosynthesis of various plant secondary metabolites; Biosynthesis of unsaturated fatty acids; Biosynthesis of siderophore group nonribosomal peptides
